Vitamin B6 metabolism in Yarrowia lipolytica
Subsystem of Genome-scale model of Yarrowia lipolytica W29 (yhong075-sketch/iyali26_gem), a genome-scale metabolic model of Yarrowia lipolytica. It holds 8 reactions and 6 genes.

1. pyridoxamine 5'-phosphate oxidase, EC 1.4.3.5
   H2O + oxygen + pyridoxamine 5'-phosphate → ammonium + hydrogen peroxide + pyridoxal 5'-phosphate  (cytoplasm)
   Genes: YALI1_D17482g
   Rhea 15817, 15818; KEGG R00277; MetaNetX MNXR103355

2. pyridoxine 5'-phosphate oxidase, EC 1.4.3.5
   oxygen + pyridoxine 5'-phosphate ⇌ hydrogen peroxide + pyridoxal 5'-phosphate  (cytoplasm)
   Genes: YALI1_D17482g
   Rhea 15149, 15150; KEGG R00278; MetaNetX MNXR102438

3. pyridoxine oxidase, EC 1.4.3.5
   oxygen + pyridoxine → hydrogen peroxide + pyridoxal  (cytoplasm)
   Genes: YALI1_D17482g
   Rhea 15033, 15034; KEGG R01711; MetaNetX MNXR103363

4. pyridoxal oxidase, EC 1.4.3.5
   2 H2O + ammonium + 0.5 oxygen + pyridoxal + H+_p+1 → 2 hydrogen peroxide + pyridoxamine  (cytoplasm)
   Genes: YALI1_D17482g
   MetaNetX MNXR103365

5. Pyridoxine:NADP+ 4-oxidoreductase, EC 1.1.1.65
   NADP(+)_C21H28N7O17P3 + pyridoxine ⇌ H+_p+1 + NADPH + pyridoxal  (cytoplasm)
   Genes: YALI1_F03136g
   Rhea 16129, 16130; KEGG R01708; MetaNetX MNXR103366

6. 4-hydroxy-L-threonine synthase, EC 4.2.3.1
   H2O + 4-(phosphonooxy)-L-threonine + 2 H+_p+1 → phosphate + 4-hydroxy-L-threonine  (cytoplasm)
   Genes: YALI1_F30459g
   Rhea 30659, 30660; KEGG R05086; MetaNetX MNXR95024

7. NO NAME, EC 3.5.1.2, 4.3.3.6
   D-ribulose 5-phosphate + L-glutamine + glyceraldehyde 3-phosphate + 2 H+_p+1 → 3 H2O + phosphate + L-glutamate + pyridoxal 5'-phosphate  (cytoplasm)
   Genes: YALI1_E24461g and YALI1_C33299g
   MetaNetX MNXR146192

8. pyridoxine kinase, EC 2.7.1.35, 2.7.1.-
   ATP + pyridoxine → ADP + pyridoxine 5'-phosphate  (cytoplasm)
   Genes: COBRAProtein874
   Rhea 25108, 25109; KEGG R01909; MetaNetX MNXR103362

Genes: YALI1_F30459g, YALI1_D17482g, COBRAProtein874, YALI1_E24461g, YALI1_C33299g, YALI1_F03136g